One subsystem of 574093.3 (emmamglass/PATHGENN), a genome-scale metabolic model of Streptococcus pneumoniae AP200: 6 reactions and 9 genes.
The model file names no subsystems; reactions are grouped by the subsystem or pathway that their identifiers have in BiGG, VMH, KEGG or MetaCyc, so a group may be only a fragment of its pathway.
Gene identifiers with a prefix, such as snp:SPAP_0773, appear to be sequence matches in KEGG and can belong to other species.

- R-S-Cysteinylglycine + H2O ⇌ R-S-Alanine + Glycine in the cytosol. Cytosol Aminopeptidase (EC 3.4.11.1, 3.4.11.2, 3.4.11.23), encoded by snp:SPAP_0773.
- Cys-Gly + H2O ⇌ Glycine + L-Cysteine in the cytosol. L-cysteinylglycine dipeptidase (EC 3.4.11.1, 3.4.11.2, 3.4.11.23), encoded by snp:SPAP_0773.
- ATP + L-Glutamate + L-Cysteine → gamma-Glutamylcysteine + ADP + Phosphate + H+ in the cytosol. Gamma-Glutamylcysteine Synthetase (EC 6.3.2.2), encoded by sgy:Sgly_0924 or metb:AW729_00920.
- Cadaverine + S-Adenosylmethioninamine ⇌ Aminopropylcadaverine + H+ + 5-Methylthioadenosine in the cytosol. S-adenosylmethioninamine:cadaverine 3-aminopropyltransferase (EC 2.5.1.16), encoded by snp:SPAP_0950.
- Oxidized glutathione + NADPH + H+ ⇌ 2 GSH + NADP in the cytosol. Glutathione Reductase (Nadph) (EC 1.6.4.2, 1.8.1.7), encoded by spx:SPG_0714 or llm:llmg_2331.
- H2O2 + 2 GSH → 2 H2O + Oxidized glutathione in the cytosol. GLUTATHIONE PEROXIDASE 6 (EC 1.11.1.9), encoded by sjj:SPJ_0309 or hyz:AXW84_14840 or cjt:EG359_03770.

Subsystem: Glutathione metabolism